One subsystem of AGORA2 Klebsiella pneumoniae VAKPC254, a genome-scale metabolic model of Klebsiella pneumoniae VAKPC254, version 2.01: 6 reactions and 10 genes.
Reactions are grouped by the subsystem they have in other AGORA2 strains.

reaction | equation | compartment | EC | gene rule | PMID
Acetyl-CoA:cortisol O-acetyltransferase | Acetyl-CoA + cortisol <=> CoA + Hydrocortisone acetate | cytoplasm | - | WP_002922426.1 | -
5alpha-cholestan-3-one:NADP+ delta7-oxidoreductase | 5alpha-Cholestan-3-one + NADP+ <=> 4-Cholesten-3-one + H+ + NADPH | cytoplasm | - | WP_004151234.1 | -
3alpha,7alpha,24-trihydroxy-5beta-cholestanoyl-CoA oxidoreductase (NAD) | 25(S)-trihydroxycoprostanoyl-CoA + NAD+ <=> 3a,7a-Dihydroxy-5b-24-oxocholestanoyl-CoA + H+ + NADH | cytoplasm | - | WP_071526697.1 or HK37_RS26520 or HK37_RS14625 or HK37_RS18320 | -
cholesterol ester acylhydrolase | H2O + cholesterol ester <=> R total 2 position + cholesterol + H+ | cytoplasm | - | WP_002914112.1 | -
11-Deoxycorticosterone ketol-isomerase | 11-deoxycorticosterone <=> 20-Hydroxy-3-oxopregn-4-en-21-al | cytoplasm | - | WP_002915510.1 or HK37_RS07975 | -
Steryl-Sulfatase | 3beta-hydroxyandrost-5-en-17-one 3-sulfate(1-) + H2O => 3beta-hydroxyandrost-5-en-17-one + H+ + sulfate | cytoplasm | 3.1.6.2 | HK37_RS13780 | -

Genes: WP_002922426.1, WP_004151234.1, WP_071526697.1, HK37_RS26520, HK37_RS14625, HK37_RS18320, WP_002914112.1, WP_002915510.1, HK37_RS07975, HK37_RS13780

Subsystem: Steroid metabolism